One subsystem of Model Exported from COBRA Toolbox (emilpaulitz/PCM), a genome-scale metabolic model of Arabidopsis thaliana: 3 reactions.

reaction | equation | compartment | EC | gene rule | PMID
uracil hydro-lyase (adding D-ribose 5-phosphate;pseudouridine-5'-phosphate-forming) | 2 H+, proton + D-Ribose 5-phosphate + Uracil + 0.306794 prot_standard -> H2O, water + Pseudouridine 5'-phosphate | chloroplast | 4.2.1.70 | - | -
uracil hydro-lyase (adding D-ribose 5-phosphate;pseudouridine-5'-phosphate-forming) (reversible) | H2O, water + Pseudouridine 5'-phosphate + 0.306794 prot_standard -> 2 H+, proton + D-Ribose 5-phosphate + Uracil | chloroplast | 4.2.1.70 | - | -
ATP:pseudouridine 5'-phosphotransferase | Adenosine 5-triphosphate + H+, proton + Pseudouridine + 0.306794 prot_standard -> Adenosine 5-diphosphate + Pseudouridine 5'-phosphate | chloroplast | 2.7.1.83 | - | -

Subsystem: MetaCyc:pseudouridine degradation